Metabolic pathways - Corynebacterium freneyi (part 2 of 6)
KEGG pathway cfy01100
Organism: Corynebacterium freneyi (Prokaryotes > Bacteria > Actinomycetota > Corynebacterium)
Derived from the reference map by orthology, which does not show that the pathway is active here.

Methionine biosynthesis, aspartate => homoserine => methionine (module M00017, complete in this genome)
9) L-Homocysteine <=> L-Methionine. 5-Methyltetrahydrofolate + L-Homocysteine <=> Tetrahydrofolate + L-Methionine (R00946, EC 2.1.1.13). Catalysed by 5-methyltetrahydrofolate--homocysteine methyltransferase: metH (I6L56_02800). Alternatively: 5-Methyltetrahydropteroyltri-L-glutamate + L-Homocysteine <=> Tetrahydropteroyltri-L-glutamate + L-Methionine (R04405, EC 2.1.1.14). Catalysed by 5-methyltetrahydropteroyltriglutamate--homocysteine methyltransferase: metE (I6L56_06535).

Gluconeogenesis, oxaloacetate => fructose-6P (module M00003, complete in this genome)
1) Oxaloacetate <=> Phosphoenolpyruvate. GTP + Oxaloacetate <=> GDP + Phosphoenolpyruvate + CO2 (R00431, EC 4.1.1.32). Catalysed by phosphoenolpyruvate carboxykinase (GTP): I6L56_07880. Alternatively: ITP + Oxaloacetate <=> IDP + Phosphoenolpyruvate + CO2 (R00726, EC 4.1.1.32). Catalysed by phosphoenolpyruvate carboxykinase (GTP): I6L56_07880.
2) Phosphoenolpyruvate <=> 2-Phospho-D-glycerate. Reaction R00658 (eno), as in step 9 of module M00001.
3) 2-Phospho-D-glycerate <=> 3-Phospho-D-glycerate. Reaction R01518 (I6L56_09655), as in step 8 of module M00001.
4) 3-Phospho-D-glycerate <=> 3-Phospho-D-glyceroyl phosphate. Reaction R01512 (I6L56_02510), as in step 7 of module M00001.
5) 3-Phospho-D-glyceroyl phosphate <=> D-Glyceraldehyde 3-phosphate. Reaction R01061 (gap, I6L56_05550), as in step 6 of module M00001.
6) D-Glyceraldehyde 3-phosphate <=> Glycerone phosphate. Reaction R01015 (tpiA), as in step 5 of module M00001.
7) Glycerone phosphate + D-Glyceraldehyde 3-phosphate <=> D-Fructose 1,6-bisphosphate. Reaction R01068 (I6L56_07735), as in step 4 of module M00001.
8) D-Fructose 1,6-bisphosphate <=> D-Fructose 6-phosphate. D-Fructose 1,6-bisphosphate + H2O <=> D-Fructose 6-phosphate + Orthophosphate (R00762, EC 3.1.3.11). Catalysed by fructose-1,6-bisphosphatase II: glpX (I6L56_05150).

Heme biosynthesis, bacteria, glutamyl-tRNA => coproporphyrin III => heme (module M00926, complete in this genome)
1) L-Glutamyl-tRNA(Glu) <=> (S)-4-Amino-5-oxopentanoate. L-Glutamyl-tRNA(Glu) + NADPH + H+ <=> (S)-4-Amino-5-oxopentanoate + tRNA(Glu) + NADP+ (R04109, EC 1.2.1.70). Catalysed by glutamyl-tRNA reductase: I6L56_09725.
2) (S)-4-Amino-5-oxopentanoate <=> 5-Aminolevulinate. 5-Aminolevulinate <=> (S)-4-Amino-5-oxopentanoate (R02272, EC 5.4.3.8). Catalysed by glutamate-1-semialdehyde 2,1-aminomutase: hemL (I6L56_09760).
3) 5-Aminolevulinate <=> Porphobilinogen. 2 5-Aminolevulinate <=> Porphobilinogen + 2 H2O (R00036, EC 4.2.1.24). Catalysed by porphobilinogen synthase: hemB (I6L56_09740).
4) Porphobilinogen <=> Hydroxymethylbilane. 4 Porphobilinogen + H2O <=> Hydroxymethylbilane + 4 Ammonia (R00084, EC 2.5.1.61). Catalysed by hydroxymethylbilane synthase: hemC (I6L56_09730).
5) Hydroxymethylbilane <=> Uroporphyrinogen III. Hydroxymethylbilane <=> Uroporphyrinogen III + H2O (R03165, EC 4.2.1.75). Catalysed by uroporphyrinogen III methyltransferase / synthase: I6L56_09735.
6) Uroporphyrinogen III <=> Coproporphyrinogen III. Uroporphyrinogen III <=> Coproporphyrinogen III + 4 CO2 (R03197, EC 4.1.1.37). Catalysed by uroporphyrinogen decarboxylase: hemE (I6L56_02050).
7) Coproporphyrinogen III <=> Coproporphyrin III. Coproporphyrinogen III + 3 Oxygen <=> Coproporphyrin III + 3 Hydrogen peroxide (R04178, EC 1.3.3.15). Catalysed by protoporphyrinogen/coproporphyrinogen III oxidase: hemG (I6L56_02055).
8) Coproporphyrin III <=> Fe-coproporphyrin III. Fe-coproporphyrin III + 2 H+ <=> Coproporphyrin III + Fe2+ (R11329, EC 4.99.1.9). Catalysed by protoporphyrin/coproporphyrin ferrochelatase: I6L56_02690.
9) Fe-coproporphyrin III <=> Heme. Fe-coproporphyrin III + 2 Hydrogen peroxide <=> Heme + 2 CO2 + 4 H2O (R11522, EC 1.3.98.5). Catalysed by hydrogen peroxide-dependent heme synthase: I6L56_02060.

Deoxyribonucleotide biosynthesis, ADP/GDP/CDP/UDP => dATP/dGTP/dCTP/dUTP (module M00053, complete in this genome)
1) ADP <=> dADP. dADP + Thioredoxin disulfide + H2O <=> Thioredoxin + ADP (R02017, EC 1.17.4.1). Catalysed by ribonucleoside-diphosphate reductase alpha chain: nrdE (I6L56_11660); ribonucleoside-diphosphate reductase beta chain: nrdF (I6L56_01120), nrdF (I6L56_11665).
2) dADP <=> dATP. ATP + dADP <=> ADP + dATP (R01137, EC 2.7.4.6). Catalysed by nucleoside-diphosphate kinase: ndk (I6L56_12000).
3) New starting compound: GDP <=> dGDP. dGDP + Thioredoxin disulfide + H2O <=> GDP + Thioredoxin (R02019, EC 1.17.4.1). Catalysed by ribonucleoside-diphosphate reductase alpha chain: nrdE; ribonucleoside-diphosphate reductase beta chain: nrdF.
4) dGDP <=> dGTP. ATP + dGDP <=> ADP + dGTP (R01857, EC 2.7.4.6). Catalysed by nucleoside-diphosphate kinase: ndk.
5) New starting compound: CDP <=> dCDP. dCDP + Thioredoxin disulfide + H2O <=> Thioredoxin + CDP (R02024, EC 1.17.4.1). Catalysed by ribonucleoside-diphosphate reductase alpha chain: nrdE; ribonucleoside-diphosphate reductase beta chain: nrdF.
6) dCDP <=> dCTP. ATP + dCDP <=> ADP + dCTP (R02326, EC 2.7.4.6). Catalysed by nucleoside-diphosphate kinase: ndk.
7) New starting compound: UDP <=> dUDP. dUDP + Thioredoxin disulfide + H2O <=> Thioredoxin + UDP (R02018, EC 1.17.4.1). Catalysed by ribonucleoside-diphosphate reductase alpha chain: nrdE; ribonucleoside-diphosphate reductase beta chain: nrdF.
8) dUDP <=> dUTP. ATP + dUDP <=> ADP + dUTP (R02331, EC 2.7.4.6). Catalysed by nucleoside-diphosphate kinase: ndk.

Siroheme biosynthesis, glutamyl-tRNA => siroheme (module M00846, complete in this genome)
1) L-Glutamyl-tRNA(Glu) <=> (S)-4-Amino-5-oxopentanoate. Reaction R04109 (I6L56_09725), as in step 1 of module M00926.
2) (S)-4-Amino-5-oxopentanoate <=> 5-Aminolevulinate. Reaction R02272 (hemL), as in step 2 of module M00926.
3) 5-Aminolevulinate <=> Porphobilinogen. Reaction R00036 (hemB), as in step 3 of module M00926.
4) Porphobilinogen <=> Hydroxymethylbilane. Reaction R00084 (hemC), as in step 4 of module M00926.
5) Hydroxymethylbilane <=> Uroporphyrinogen III. Reaction R03165 (I6L56_09735), as in step 5 of module M00926.
6) Uroporphyrinogen III <=> Precorrin 2. 2 S-Adenosyl-L-methionine + Uroporphyrinogen III <=> 2 S-Adenosyl-L-homocysteine + Precorrin 2 (R03194, EC 2.1.1.107). Catalysed by uroporphyrin-III C-methyltransferase / precorrin-2 dehydrogenase / sirohydrochlorin ferrochelatase: cobA (I6L56_01540); uroporphyrinogen III methyltransferase / synthase: I6L56_09735.
7) Precorrin 2 <=> Sirohydrochlorin. Precorrin 2 + NAD+ <=> Sirohydrochlorin + NADH + H+ (R03947, EC 1.3.1.76). Catalysed by uroporphyrin-III C-methyltransferase / precorrin-2 dehydrogenase / sirohydrochlorin ferrochelatase: cobA.
8) Sirohydrochlorin <=> Siroheme. Siroheme + 2 H+ <=> Fe2+ + Sirohydrochlorin (R02864, EC 4.99.1.4). Catalysed by uroporphyrin-III C-methyltransferase / precorrin-2 dehydrogenase / sirohydrochlorin ferrochelatase: cobA.

Methylcitrate cycle (module M00982, complete in this genome)
1) Oxaloacetate + Propanoyl-CoA <=> 2-Methylcitrate. 2-Methylcitrate + CoA <=> Propanoyl-CoA + Oxaloacetate + H2O (R00931, EC 2.3.3.5). Catalysed by 2-methylcitrate synthase: I6L56_06245.
2) 2-Methylcitrate <=> 2-Methyl-trans-aconitate. Reaction R11263. No gene is listed for this step.
3) 2-Methyl-trans-aconitate <=> (Z)-But-2-ene-1,2,3-tricarboxylate. Reaction R11264. No gene is listed for this step.
Alternative to steps 2-3: 2-Methylcitrate <=> (Z)-But-2-ene-1,2,3-tricarboxylate. 2-Methylcitrate <=> (Z)-But-2-ene-1,2,3-tricarboxylate + H2O (R04424, EC 4.2.1.79). Catalysed by 2-methylcitrate dehydratase: I6L56_06255.
4) (Z)-But-2-ene-1,2,3-tricarboxylate <=> (2S,3R)-3-Hydroxybutane-1,2,3-tricarboxylate. (2S,3R)-3-Hydroxybutane-1,2,3-tricarboxylate <=> (Z)-But-2-ene-1,2,3-tricarboxylate + H2O (R04425, EC 4.2.1.99). Catalysed by aconitate hydratase A / 2-methylisocitrate dehydratase: acnA.
5) (2S,3R)-3-Hydroxybutane-1,2,3-tricarboxylate <=> Succinate. (2S,3R)-3-Hydroxybutane-1,2,3-tricarboxylate <=> Pyruvate + Succinate (R00409, EC 4.1.3.30). Catalysed by isocitrate/methylisocitrate lyase: aceA (I6L56_09560); methylisocitrate lyase: prpB (I6L56_06250).
6) Succinate <=> Fumarate. Reaction R02164 (I6L56_09585, I6L56_09590, I6L56_09580), as in step 8 of module M00009.
7) Fumarate <=> (S)-Malate. Reaction R01082 (I6L56_05155), as in step 9 of module M00009.
8) (S)-Malate <=> Oxaloacetate. Reaction R00342 (I6L56_11980), as in step 10 of module M00009. Alternatively: Reaction R00361 (mqo), as in step 10 of module M00009.

Lysine biosynthesis, DAP dehydrogenase pathway, aspartate => lysine (module M00526, complete in this genome)
1) L-Aspartate <=> 4-Phospho-L-aspartate. Reaction R00480 (I6L56_09240), as in step 1 of module M00017.
2) 4-Phospho-L-aspartate <=> L-Aspartate 4-semialdehyde. Reaction R02291 (I6L56_09245), as in step 2 of module M00017.
3) L-Aspartate 4-semialdehyde <=> (2S,4S)-4-Hydroxy-2,3,4,5-tetrahydrodipicolinate. L-Aspartate 4-semialdehyde + Pyruvate <=> (2S,4S)-4-Hydroxy-2,3,4,5-tetrahydrodipicolinate + H2O (R10147, EC 4.3.3.7). Catalysed by 4-hydroxy-tetrahydrodipicolinate synthase: dapA (I6L56_01665).
4) (2S,4S)-4-Hydroxy-2,3,4,5-tetrahydrodipicolinate <=> 2,3,4,5-Tetrahydrodipicolinate. 2,3,4,5-Tetrahydrodipicolinate + NAD+ + H2O <=> (2S,4S)-4-Hydroxy-2,3,4,5-tetrahydrodipicolinate + NADH + H+ (R04198, EC 1.17.1.8). Catalysed by 4-hydroxy-tetrahydrodipicolinate reductase: dapB (I6L56_01655). Alternatively: 2,3,4,5-Tetrahydrodipicolinate + NADP+ + H2O <=> (2S,4S)-4-Hydroxy-2,3,4,5-tetrahydrodipicolinate + NADPH + H+ (R04199, EC 1.17.1.8). Catalysed by 4-hydroxy-tetrahydrodipicolinate reductase: dapB.
5) 2,3,4,5-Tetrahydrodipicolinate <=> L-2-Amino-6-oxoheptanedioate. L-2-Amino-6-oxoheptanedioate <=> 2,3,4,5-Tetrahydrodipicolinate + H2O (R04336). Non-enzymatic.
6) L-2-Amino-6-oxoheptanedioate <=> meso-2,6-Diaminoheptanedioate. meso-2,6-Diaminoheptanedioate + NADP+ + H2O <=> L-2-Amino-6-oxoheptanedioate + Ammonia + NADPH + H+ (R02755, EC 1.4.1.16). Catalysed by diaminopimelate dehydrogenase: I6L56_09035.
7) meso-2,6-Diaminoheptanedioate <=> L-Lysine. meso-2,6-Diaminoheptanedioate <=> L-Lysine + CO2 (R00451, EC 4.1.1.20). Catalysed by diaminopimelate decarboxylase: lysA (I6L56_00450).

Pyrimidine deoxyribonucleotide biosynthesis, UDP => dTTP (module M00938, complete in this genome)
1) UDP <=> dUDP. Reaction R02018 (nrdE, nrdF), as in step 7 of module M00053.
2) dUDP <=> dUTP. Reaction R02331 (ndk), as in step 8 of module M00053.
3) dUTP <=> dUMP. dUTP + H2O <=> dUMP + Diphosphate (R02100, EC 3.6.1.23). Catalysed by dUTP diphosphatase: dut (I6L56_02000), dut (I6L56_11415), dut (I6L56_11445).
4) dUMP <=> dTMP. dUMP + 5,10-Methylenetetrahydrofolate <=> Dihydrofolate + dTMP (R02101, EC 2.1.1.45). Catalysed by thymidylate synthase: I6L56_10700. Alternatively: 5,10-Methylenetetrahydrofolate + dUMP + NADPH + H+ <=> Tetrahydrofolate + dTMP + NADP+ (R06613, EC 2.1.1.148). Catalysed by thymidylate synthase (FAD): thyX (I6L56_01660).
5) dTMP <=> dTDP. ATP + dTMP <=> ADP + dTDP (R02094, EC 2.7.4.9). Catalysed by dTMP kinase: I6L56_11005.
6) dTDP <=> dTTP. ATP + dTDP <=> ADP + dTTP (R02093, EC 2.7.4.6). Catalysed by nucleoside-diphosphate kinase: ndk.

UDP-MurNAc biosynthesis, Fru-6P => UDP-MurNAc (module M00995, complete in this genome)
1) D-Fructose 6-phosphate <=> D-Glucosamine 6-phosphate. L-Glutamine + D-Fructose 6-phosphate <=> L-Glutamate + D-Glucosamine 6-phosphate (R00768, EC 2.6.1.16). Catalysed by glutamine---fructose-6-phosphate transaminase (isomerizing): glmS (I6L56_10400).
2) D-Glucosamine 6-phosphate <=> alpha-D-Glucosamine 1-phosphate. alpha-D-Glucosamine 1-phosphate <=> D-Glucosamine 6-phosphate (R02060, EC 5.4.2.10). Catalysed by phosphoglucosamine mutase: glmM (I6L56_10375).
3) alpha-D-Glucosamine 1-phosphate <=> N-Acetyl-alpha-D-glucosamine 1-phosphate. Acetyl-CoA + alpha-D-Glucosamine 1-phosphate <=> CoA + N-Acetyl-alpha-D-glucosamine 1-phosphate (R05332, EC 2.3.1.157). Catalysed by bifunctional UDP-N-acetylglucosamine pyrophosphorylase / glucosamine-1-phosphate N-acetyltransferase: glmU (I6L56_05475).
4) N-Acetyl-alpha-D-glucosamine 1-phosphate <=> UDP-N-acetyl-alpha-D-glucosamine. UTP + N-Acetyl-alpha-D-glucosamine 1-phosphate <=> Diphosphate + UDP-N-acetyl-alpha-D-glucosamine (R00416, EC 2.7.7.23). Catalysed by bifunctional UDP-N-acetylglucosamine pyrophosphorylase / glucosamine-1-phosphate N-acetyltransferase: glmU.
5) UDP-N-acetyl-alpha-D-glucosamine <=> UDP-N-acetyl-3-(1-carboxyvinyl)-D-glucosamine. Phosphoenolpyruvate + UDP-N-acetyl-alpha-D-glucosamine <=> UDP-N-acetyl-3-(1-carboxyvinyl)-D-glucosamine + Orthophosphate (R00660, EC 2.5.1.7). Catalysed by UDP-N-acetylglucosamine 1-carboxyvinyltransferase: murA (I6L56_06500).
6) UDP-N-acetyl-3-(1-carboxyvinyl)-D-glucosamine <=> UDP-N-acetylmuramate. UDP-N-acetylmuramate + NAD+ <=> UDP-N-acetyl-3-(1-carboxyvinyl)-D-glucosamine + NADH + H+ (R03191, EC 1.3.1.98). Catalysed by UDP-N-acetylmuramate dehydrogenase: I6L56_09635. Alternatively: UDP-N-acetylmuramate + NADP+ <=> UDP-N-acetyl-3-(1-carboxyvinyl)-D-glucosamine + NADPH + H+ (R03192, EC 1.3.1.98). Catalysed by UDP-N-acetylmuramate dehydrogenase: I6L56_09635.

Glyoxylate cycle (module M00012, complete in this genome)
1) Acetyl-CoA + Oxaloacetate <=> Citrate. Reaction R00351 (I6L56_06370, I6L56_06245), as in step 1 of module M00009.
2) Citrate <=> cis-Aconitate. Reaction R01325 (acnA), as in step 2 of module M00009.
3) cis-Aconitate <=> Isocitrate. Reaction R01900 (acnA), as in step 2 of module M00009.
4) Isocitrate <=> Glyoxylate. Isocitrate <=> Succinate + Glyoxylate (R00479, EC 4.1.3.1). Catalysed by isocitrate/methylisocitrate lyase: aceA.
5) Acetyl-CoA + Glyoxylate <=> (S)-Malate. (S)-Malate + CoA <=> Acetyl-CoA + H2O + Glyoxylate (R00472, EC 2.3.3.9). Catalysed by malate synthase: I6L56_09565.
6) (S)-Malate <=> Oxaloacetate. Reaction R00342 (I6L56_11980), as in step 10 of module M00009.

Mycolic acid biosynthesis, meromycolic acid + alpha-carboxyacyl-CoA + trehalose => TMM => TDM/mAGP/GMM (module M00887, complete in this genome)
1) Very-long-chain acyl-CoA <=> Very-long-chain alpha-carboxyacyl-CoA. ATP + Very-long-chain acyl-CoA + HCO3- <=> ADP + Orthophosphate + Very-long-chain alpha-carboxyacyl-CoA (R13256, EC 6.4.1.-). Catalysed by acetyl-CoA/propionyl-CoA/long-chain acyl-CoA carboxylase, biotin carboxylase, biotin carboxyl carrier protein: I6L56_06230; long-chain acyl-CoA carboxylase carboxyl transferase subunit: I6L56_07935; propionyl-CoA/long-chain acyl-CoA carboxylase carboxyl transferase subunit: I6L56_06200, I6L56_06205; acyl-CoA carboxylase epsilon subunit: I6L56_06210.
2) New starting compound: Meromycolic acid <=> Meromycoloyl-[acp Pks13]. ATP + Meromycolic acid + Acyl-carrier protein <=> AMP + Diphosphate + Meromycoloyl-[acp Pks13] (R13274, EC 6.2.1.-). Catalysed by fatty acyl-AMP ligase FadD32: I6L56_07945.
3) Meromycoloyl-[acp Pks13] + Very-long-chain alpha-carboxyacyl-CoA + alpha,alpha-Trehalose <=> Trehalose mycolic-beta-ketoester. Meromycoloyl-[acp] + Very-long-chain alpha-carboxyacyl-CoA + alpha,alpha-Trehalose <=> Trehalose mycolic-beta-ketoester + CoA + CO2 + Acyl-carrier protein (R13275). Catalysed by polyketide synthase 13: I6L56_07940.
4) Trehalose mycolic-beta-ketoester <=> Trehalose monomycolate. Trehalose monomycolate + NADP+ <=> Trehalose mycolic-beta-ketoester + NADPH + H+ (R13276). Catalysed by mycolic acid reductase: I6L56_11835.
5) Trehalose monomycolate <=> Trehalose dimycolate. 2 Trehalose monomycolate <=> alpha,alpha-Trehalose + Trehalose dimycolate (R13277, EC 2.3.1.122). Catalysed by diacylglycerol O-acyltransferase / trehalose O-mycolyltransferase / mycolyltransferase Ag85: I6L56_07965.
6) From the product of step 4: Trehalose monomycolate <=> mAGP. Trehalose monomycolate + AGP <=> alpha,alpha-Trehalose + mAGP (R13278, EC 2.3.1.-). Catalysed by diacylglycerol O-acyltransferase / trehalose O-mycolyltransferase / mycolyltransferase Ag85: I6L56_07965.
7) From the product of step 4: Trehalose monomycolate + D-Glucose <=> Glucose monomycolate. Trehalose monomycolate + D-Glucose <=> alpha,alpha-Trehalose + Glucose monomycolate (R13280, EC 2.3.1.-). Catalysed by diacylglycerol O-acyltransferase / trehalose O-mycolyltransferase / mycolyltransferase Ag85: I6L56_07965.

Guanine ribonucleotide biosynthesis, IMP => GDP,GTP (module M00050, complete in this genome)
1) IMP <=> Xanthosine 5'-phosphate. IMP + NAD+ + H2O <=> Xanthosine 5'-phosphate + NADH + H+ (R01130, EC 1.1.1.205). Catalysed by IMP dehydrogenase: guaB (I6L56_10475), I6L56_10480.
2) Xanthosine 5'-phosphate <=> GMP. ATP + Xanthosine 5'-phosphate + Ammonia <=> AMP + Diphosphate + GMP (R01230, EC 6.3.5.2). Catalysed by GMP synthase (glutamine-hydrolysing): I6L56_02645, I6L56_02650, guaA (I6L56_10490). Alternatively: ATP + Xanthosine 5'-phosphate + L-Glutamine + H2O <=> AMP + Diphosphate + GMP + L-Glutamate (R01231, EC 6.3.5.2). Catalysed by GMP synthase (glutamine-hydrolysing): I6L56_02645, I6L56_02650, guaA.
3) GMP <=> GDP. ATP + GMP <=> ADP + GDP (R00332, EC 2.7.4.8). Catalysed by guanylate kinase: gmk (I6L56_02415).
4) GDP <=> GTP. ATP + GDP <=> ADP + GTP (R00330, EC 2.7.4.6). Catalysed by nucleoside-diphosphate kinase: ndk.

NAD biosynthesis, aspartate => quinolinate => NAD (module M00115, complete in this genome)
1) L-Aspartate <=> Iminoaspartate. L-Aspartate + Oxygen <=> Iminoaspartate + Hydrogen peroxide (R00481, EC 1.4.3.16). Catalysed by L-aspartate oxidase: nadB (I6L56_03745).
2) Iminoaspartate <=> Quinolinate. Quinolinate + 2 H2O + Orthophosphate <=> Iminoaspartate + Glycerone phosphate (R04292, EC 2.5.1.72). Catalysed by quinolinate synthase: nadA (I6L56_03750).
3) Quinolinate <=> Nicotinate D-ribonucleotide. Nicotinate D-ribonucleotide + Diphosphate + CO2 <=> Quinolinate + 5-Phospho-alpha-D-ribose 1-diphosphate (R03348, EC 2.4.2.19). Catalysed by nicotinate-nucleotide pyrophosphorylase (carboxylating): nadC (I6L56_03740).
4) Nicotinate D-ribonucleotide <=> Deamino-NAD+. ATP + Nicotinate D-ribonucleotide <=> Diphosphate + Deamino-NAD+ (R03005, EC 2.7.7.18). Catalysed by nicotinate-nucleotide adenylyltransferase: nadD (I6L56_12130).
5) Deamino-NAD+ <=> NAD+. ATP + Deamino-NAD+ + Ammonia <=> AMP + Diphosphate + NAD+ (R00189, EC 6.3.1.5). Catalysed by NAD+ synthase: nadE (I6L56_11635).

Coenzyme A biosynthesis, pantothenate => CoA (module M00120, complete in this genome)
1) Pantothenate <=> D-4'-Phosphopantothenate. ATP + Pantothenate <=> ADP + D-4'-Phosphopantothenate (R03018, EC 2.7.1.33). Catalysed by type I pantothenate kinase: coaA (I6L56_05290).
2) D-4'-Phosphopantothenate <=> (R)-4'-Phosphopantothenoyl-L-cysteine. CTP + D-4'-Phosphopantothenate + L-Cysteine <=> CMP + Diphosphate + (R)-4'-Phosphopantothenoyl-L-cysteine (R04231, EC 6.3.2.5). Catalysed by phosphopantothenoylcysteine decarboxylase / phosphopantothenate---cysteine ligase: coaBC (I6L56_02425).
3) (R)-4'-Phosphopantothenoyl-L-cysteine <=> Pantetheine 4'-phosphate. (R)-4'-Phosphopantothenoyl-L-cysteine <=> Pantetheine 4'-phosphate + CO2 (R03269, EC 4.1.1.36). Catalysed by phosphopantothenoylcysteine decarboxylase / phosphopantothenate---cysteine ligase: coaBC.
4) Pantetheine 4'-phosphate <=> Dephospho-CoA. ATP + Pantetheine 4'-phosphate <=> Diphosphate + Dephospho-CoA (R03035, EC 2.7.7.3). Catalysed by pantetheine-phosphate adenylyltransferase: coaD (I6L56_01220).
5) Dephospho-CoA <=> CoA. ATP + Dephospho-CoA <=> ADP + CoA (R00130, EC 2.7.1.24). Catalysed by dephospho-CoA kinase: coaE (I6L56_03490).

Biotin biosynthesis, pimeloyl-ACP/CoA => biotin (module M00123, complete in this genome)
1) Pimeloyl-[acyl-carrier protein] <=> 8-Amino-7-oxononanoate. Pimeloyl-[acyl-carrier protein] + L-Alanine <=> 8-Amino-7-oxononanoate + Acyl-carrier protein + CO2 (R10124, EC 2.3.1.47). Catalysed by 8-amino-7-oxononanoate synthase: I6L56_03760.
2) New starting compound: Pimeloyl-CoA <=> 8-Amino-7-oxononanoate. Pimeloyl-CoA + L-Alanine <=> 8-Amino-7-oxononanoate + CoA + CO2 (R03210, EC 2.3.1.47). Catalysed by 8-amino-7-oxononanoate synthase: I6L56_03760.
3) 8-Amino-7-oxononanoate <=> 7,8-Diaminononanoate. S-Adenosyl-L-methionine + 8-Amino-7-oxononanoate <=> S-Adenosyl-4-methylthio-2-oxobutanoate + 7,8-Diaminononanoate (R03231, EC 2.6.1.62). Catalysed by adenosylmethionine---8-amino-7-oxononanoate aminotransferase: I6L56_03175.
4) 7,8-Diaminononanoate <=> Dethiobiotin. ATP + 7,8-Diaminononanoate + CO2 <=> ADP + Orthophosphate + Dethiobiotin (R03182, EC 6.3.3.3). Catalysed by dethiobiotin synthetase: I6L56_03170, I6L56_03185.
5) Dethiobiotin <=> Biotin. Dethiobiotin + Sulfur donor + 2 S-Adenosyl-L-methionine + 2 e- + 2 H+ <=> Biotin + 2 L-Methionine + 2 5'-Deoxyadenosine (R01078, EC 2.8.1.6). Catalysed by biotin synthase: bioB (I6L56_03770).

Galactofuranan biosynthesis, decaprenyl phosphate + UDP-GlcNAc (+ dTDP-Rha/UDP-Galf) => GL-5 (module M00888, complete in this genome)
1) Decaprenol phosphate + UDP-N-acetyl-D-glucosamine <=> GlcNAc-pyrophosphoryldecaprenol. UDP-N-acetyl-D-glucosamine + Decaprenol phosphate <=> UMP + GlcNAc-pyrophosphoryldecaprenol (R12075, EC 2.7.8.35). Catalysed by UDP-GlcNAc:undecaprenyl-phosphate/decaprenyl-phosphate GlcNAc-1-phosphate transferase: I6L56_00490.
2) GlcNAc-pyrophosphoryldecaprenol + dTDP-L-rhamnose <=> Rhamnosyl-N-acetyl-glucosaminyl-decaprenyl diphosphate. dTDP-L-rhamnose + GlcNAc-pyrophosphoryldecaprenol <=> dTDP + Rhamnosyl-N-acetyl-glucosaminyl-decaprenyl diphosphate (R12077, EC 2.4.1.289). Catalysed by N-acetylglucosaminyl-diphospho-decaprenol L-rhamnosyltransferase: I6L56_10950.
3) Rhamnosyl-N-acetyl-glucosaminyl-decaprenyl diphosphate + UDP-alpha-D-galactofuranose <=> Glycolipid 3. UDP-alpha-D-galactofuranose + Rhamnosyl-N-acetyl-glucosaminyl-decaprenyl diphosphate <=> UDP + Glycolipid 3 (R12078, EC 2.4.1.287). Catalysed by rhamnopyranosyl-N-acetylglucosaminyl-diphospho-decaprenol beta-1,3/1,4-galactofuranosyltransferase: I6L56_08925.
4) Glycolipid 3 <=> Glycolipid 4. UDP-alpha-D-galactofuranose + Glycolipid 3 <=> UDP + Glycolipid 4 (R12079, EC 2.4.1.287). Catalysed by rhamnopyranosyl-N-acetylglucosaminyl-diphospho-decaprenol beta-1,3/1,4-galactofuranosyltransferase: I6L56_08925.
5) Glycolipid 4 <=> Glycolipid 5. UDP-alpha-D-galactofuranose + Glycolipid 4 <=> UDP + Glycolipid 5 (R12080, EC 2.4.1.288). Catalysed by galactofuranosylgalactofuranosylrhamnosyl-N-acetylglucosaminyl-diphospho-decaprenol beta-1,5/1,6-galactofuranosyltransferase: I6L56_07980, I6L56_08915.

Adenine ribonucleotide biosynthesis, IMP => ADP,ATP (module M00049, complete in this genome)
1) IMP <=> N6-(1,2-Dicarboxyethyl)-AMP. GTP + IMP + L-Aspartate <=> GDP + Orthophosphate + N6-(1,2-Dicarboxyethyl)-AMP (R01135, EC 6.3.4.4). Catalysed by adenylosuccinate synthase: I6L56_07655.
2) N6-(1,2-Dicarboxyethyl)-AMP <=> AMP. N6-(1,2-Dicarboxyethyl)-AMP <=> Fumarate + AMP (R01083, EC 4.3.2.2). Catalysed by adenylosuccinate lyase: purB.
3) AMP <=> ADP. ATP + AMP <=> 2 ADP (R00127, EC 2.7.4.3). Catalysed by adenylate kinase: I6L56_10255.
4) ADP <=> ATP. ATP + NDP <=> ADP + Nucleoside triphosphate (R00331, EC 2.7.4.6). Catalysed by nucleoside-diphosphate kinase: ndk.

UDP-Glc biosynthesis, Glc => UDP-Glc (module M00549, complete in this genome)
1) alpha-D-Glucose <=> alpha-D-Glucose 6-phosphate. Reaction R01786 (I6L56_04105), as in step 1 of module M00001. Alternatively: Reaction R02189 (I6L56_01975), as in step 1 of module M00001.
2) alpha-D-Glucose 6-phosphate <=> D-Glucose 1-phosphate. D-Glucose 1-phosphate <=> alpha-D-Glucose 6-phosphate (R00959, EC 5.4.2.2). Catalysed by phosphoglucomutase: pgm (I6L56_11225).
3) D-Glucose 1-phosphate <=> UDP-glucose. UTP + D-Glucose 1-phosphate <=> Diphosphate + UDP-glucose (R00289, EC 2.7.7.9). Catalysed by UTP--glucose-1-phosphate uridylyltransferase: I6L56_06035.

Leucine biosynthesis, 2-oxoisovalerate => 2-oxoisocaproate (module M00432, complete in this genome)
1) 3-Methyl-2-oxobutanoic acid + Acetyl-CoA <=> alpha-Isopropylmalate. alpha-Isopropylmalate + CoA <=> Acetyl-CoA + 3-Methyl-2-oxobutanoic acid + H2O (R01213, EC 2.3.3.13). Catalysed by 2-isopropylmalate synthase: leuA (I6L56_09215).
2) alpha-Isopropylmalate => (2R,3S)-3-Isopropylmalate. alpha-Isopropylmalate <=> 2-Isopropylmaleate + H2O (R03968, EC 4.2.1.33). Catalysed by 3-isopropylmalate/(R)-2-methylmalate dehydratase large subunit: leuC (I6L56_01155); 3-isopropylmalate/(R)-2-methylmalate dehydratase small subunit: leuD (I6L56_01160). Then: (2R,3S)-3-Isopropylmalate <=> 2-Isopropylmaleate + H2O (R04001, EC 4.2.1.33). Catalysed by 3-isopropylmalate/(R)-2-methylmalate dehydratase large subunit: leuC; 3-isopropylmalate/(R)-2-methylmalate dehydratase small subunit: leuD.
3) (2R,3S)-3-Isopropylmalate <=> 4-Methyl-2-oxopentanoate. (2R,3S)-3-Isopropylmalate + NAD+ <=> (2S)-2-Isopropyl-3-oxosuccinate + NADH + H+ (R04426, EC 1.1.1.85). Catalysed by 3-isopropylmalate dehydrogenase: I6L56_00910. Then: 4-Methyl-2-oxopentanoate + CO2 <=> (2S)-2-Isopropyl-3-oxosuccinate (R01652). Non-enzymatic.

dTDP-L-Rha biosynthesis, Glc-1P => dTDP-L-Rha (module M00793, complete in this genome)
1) D-Glucose 1-phosphate <=> dTDP-glucose. dTTP + D-Glucose 1-phosphate <=> Diphosphate + dTDP-glucose (R02328, EC 2.7.7.24). Catalysed by glucose-1-phosphate thymidylyltransferase: rfbA (I6L56_09805).
2) dTDP-glucose <=> dTDP-4-oxo-6-deoxy-D-glucose. dTDP-glucose <=> dTDP-4-oxo-6-deoxy-D-glucose + H2O (R06513, EC 4.2.1.46). Catalysed by dTDP-glucose 4,6-dehydratase: I6L56_09795.
3) dTDP-4-oxo-6-deoxy-D-glucose <=> dTDP-4-dehydro-beta-L-rhamnose (R06514, EC 5.1.3.13). Catalysed by dTDP-4-dehydrorhamnose 3,5-epimerase: I6L56_09800.
4) dTDP-4-dehydro-beta-L-rhamnose <=> dTDP-L-rhamnose. dTDP-L-rhamnose + NADP+ <=> dTDP-4-dehydro-beta-L-rhamnose + NADPH + H+ (R02777, EC 1.1.1.133). Catalysed by dTDP-4-dehydrorhamnose reductase: rfbD (I6L56_10940).

Lipoic acid biosynthesis, plants and bacteria, octanoyl-ACP => dihydrolipoyl-E2/H (module M00881, complete in this genome)
1) Octanoyl-[acp] <=> [Lipoyl-carrier protein E2]-N6-octanoyl-L-lysine. Octanoyl-[acp] + Lipoyl-carrier protein E2 <=> [Lipoyl-carrier protein E2]-N6-octanoyl-L-lysine + Acyl-carrier protein (R12427, EC 2.3.1.181). Catalysed by lipoyl(octanoyl) transferase: lipB (I6L56_04240).
2) [Lipoyl-carrier protein E2]-N6-octanoyl-L-lysine <=> Enzyme N6-(dihydrolipoyl)lysine. [Lipoyl-carrier protein E2]-N6-octanoyl-L-lysine + [Fe-S] cluster scaffold protein carrying a [4Fe-4S]2+ cluster + 2 S-Adenosyl-L-methionine + 2 Reduced [2Fe-2S] ferredoxin + 8 H+ <=> Enzyme N6-(dihydrolipoyl)lysine + [Fe-S] cluster scaffold protein + 2 Hydrogen sulfide + 4 Fe2+ + 2 L-Methionine + 2 5'-Deoxyadenosine + 2 Oxidized [2Fe-2S] ferredoxin (R12423, EC 2.8.1.8). Catalysed by lipoyl synthase: lipA (I6L56_04245).
3) From the substrate of step 1: Octanoyl-[acp] <=> [Glycine cleavage system H]-N6-octanoyl-L-lysine. Octanoyl-[acp] + Glycine cleavage system H <=> [Glycine cleavage system H]-N6-octanoyl-L-lysine + Acyl-carrier protein (R12428, EC 2.3.1.181). Catalysed by lipoyl(octanoyl) transferase: lipB.
4) [Glycine cleavage system H]-N6-octanoyl-L-lysine <=> Dihydrolipoylprotein. [Glycine cleavage system H]-N6-octanoyl-L-lysine + [Fe-S] cluster scaffold protein carrying a [4Fe-4S]2+ cluster + 2 S-Adenosyl-L-methionine + 2 Reduced [2Fe-2S] ferredoxin + 8 H+ <=> Dihydrolipoylprotein + [Fe-S] cluster scaffold protein + 2 Hydrogen sulfide + 4 Fe2+ + 2 L-Methionine + 2 5'-Deoxyadenosine + 2 Oxidized [2Fe-2S] ferredoxin (R12424, EC 2.8.1.8). Catalysed by lipoyl synthase: lipA.

Serine biosynthesis, glycerate-3P => serine (module M00020, complete in this genome)
1) 3-Phospho-D-glycerate <=> 3-Phosphonooxypyruvate. 3-Phospho-D-glycerate + NAD+ <=> 3-Phosphonooxypyruvate + NADH + H+ (R01513, EC 1.1.1.95). Catalysed by D-3-phosphoglycerate dehydrogenase / 2-oxoglutarate reductase: serA (I6L56_00825).
2) 3-Phosphonooxypyruvate <=> O-Phospho-L-serine. O-Phospho-L-serine + 2-Oxoglutarate <=> 3-Phosphonooxypyruvate + L-Glutamate (R04173, EC 2.6.1.52). Catalysed by phosphoserine aminotransferase: serC (I6L56_06375).
3) O-Phospho-L-serine <=> L-Serine. O-Phospho-L-serine + H2O <=> L-Serine + Orthophosphate (R00582, EC 3.1.3.3). Catalysed by phosphoserine phosphatase: serB (I6L56_11675).

Proline biosynthesis, glutamate => proline (module M00015, complete in this genome)
1) L-Glutamate <=> L-Glutamyl 5-phosphate. ATP + L-Glutamate <=> ADP + L-Glutamyl 5-phosphate (R00239, EC 2.7.2.11). Catalysed by glutamate 5-kinase: proB (I6L56_12035).
2) L-Glutamyl 5-phosphate <=> L-Glutamate 5-semialdehyde. L-Glutamate 5-semialdehyde + Orthophosphate + NADP+ <=> L-Glutamyl 5-phosphate + NADPH + H+ (R03313, EC 1.2.1.41). Catalysed by glutamate-5-semialdehyde dehydrogenase: I6L56_12050.
3) L-Glutamate 5-semialdehyde <=> (S)-1-Pyrroline-5-carboxylate. L-Glutamate 5-semialdehyde <=> (S)-1-Pyrroline-5-carboxylate + H2O (R03314). Non-enzymatic.
4) (S)-1-Pyrroline-5-carboxylate <=> L-Proline. L-Proline + NADP+ <=> (S)-1-Pyrroline-5-carboxylate + NADPH + H+ (R01251, EC 1.5.1.2). Catalysed by pyrroline-5-carboxylate reductase: proC (I6L56_09695).

Propanoyl-CoA metabolism, propanoyl-CoA => succinyl-CoA (module M00741, complete in this genome)
1) Propanoyl-CoA <=> (S)-Methylmalonyl-CoA. ATP + Propanoyl-CoA + HCO3- <=> ADP + Orthophosphate + (S)-Methylmalonyl-CoA (R01859, EC 6.4.1.3). Catalysed by acetyl-CoA/propionyl-CoA/long-chain acyl-CoA carboxylase, biotin carboxylase, biotin carboxyl carrier protein: I6L56_06230; propionyl-CoA/long-chain acyl-CoA carboxylase carboxyl transferase subunit: I6L56_06200, I6L56_06205; acyl-CoA carboxylase epsilon subunit: I6L56_06210.
2) (S)-Methylmalonyl-CoA <=> (R)-Methylmalonyl-CoA. (R)-Methylmalonyl-CoA <=> (S)-Methylmalonyl-CoA (R02765, EC 5.1.99.1). Catalysed by methylmalonyl-CoA/ethylmalonyl-CoA epimerase: mce (I6L56_00575).
3) (R)-Methylmalonyl-CoA <=> Succinyl-CoA (R00833, EC 5.4.99.2). Catalysed by methylmalonyl-CoA mutase: I6L56_02735, scpA (I6L56_02740).

Pyruvate oxidation, pyruvate => acetyl-CoA (module M00307, complete in this genome)
1) Pyruvate + Thiamin diphosphate => 2-(alpha-Hydroxyethyl)thiamine diphosphate. Pyruvate + Thiamin diphosphate <=> 2-(alpha-Hydroxyethyl)thiamine diphosphate + CO2 (R00014, EC 1.2.4.1, 2.2.1.6). Catalysed by pyruvate dehydrogenase E1 component: aceE (I6L56_04495); acetolactate synthase I/II/III large subunit: I6L56_00805; acetolactate synthase I/III small subunit: ilvN.
2) 2-(alpha-Hydroxyethyl)thiamine diphosphate + Enzyme N6-(lipoyl)lysine <=> [Dihydrolipoyllysine-residue acetyltransferase] S-acetyldihydrolipoyllysine + Thiamin diphosphate (R03270, EC 1.2.4.1). Catalysed by pyruvate dehydrogenase E1 component: aceE.
3) [Dihydrolipoyllysine-residue acetyltransferase] S-acetyldihydrolipoyllysine => Acetyl-CoA + Enzyme N6-(dihydrolipoyl)lysine. Acetyl-CoA + Enzyme N6-(dihydrolipoyl)lysine <=> CoA + [Dihydrolipoyllysine-residue acetyltransferase] S-acetyldihydrolipoyllysine (R02569, EC 2.3.1.12). Catalysed by pyruvate dehydrogenase E2 component (dihydrolipoyllysine-residue acetyltransferase): sucB (I6L56_04235).
